One subsystem of merged_model_2293 (alyamahmoud/coinfection_modeling), a genome-scale metabolic model of an organism or community that the file does not name: 15 reactions and 2 genes.

1. Deoxyribose transport via diffusion extracellular to periplasm
   Deoxyribose [extracellular space] <-> Deoxyribose [p vch]
   Genes: ompN

2. Salmochelin SX via diffusion extracellular to periplasm
   Salmochelin-SX [extracellular space] <-> Salmochelin-SX [p vch]
   Genes: ompN

3. L cystine transport via diffusion extracellular to periplasm
   L-Cystine [extracellular space] <-> L-Cystine [p vch]
   Genes: ompN

4. Oxaloacetate transport via diffusion extracellular to periplasm
   Oxaloacetate [extracellular space] <-> Oxaloacetate [p vch]
   Genes: ompN

5. Tetrathionate transport via diffusion extracellular to periplasm
   Tetrathionate [extracellular space] <-> Tetrathionate [p vch]
   Genes: ompN

6. D Tagatose transport via diffusion extracellular to periplasm
   D-Tagatose [extracellular space] <-> D-Tagatose [p vch]
   Genes: ompN

7. Cisaconitat transport via diffusion extracellular to periplasm
   cis-Aconitate [extracellular space] <-> cis-Aconitate [p vch]
   Genes: ompN

8. Aminoimidazole riboside transport via diffusion extracellular to periplasm
   Aminoimidazole-riboside [extracellular space] <-> Aminoimidazole-riboside [p vch]
   Genes: ompN

9. D Glycerate 2 phosphate transport via diffusion extracellular to periplasm
   D-Glycerate 2-phosphate [extracellular space] <-> D-Glycerate 2-phosphate [p vch]
   Genes: ompN

10. Formamide transport via diffusion extracellular to periplasm
   Formamide [p vch] <-> Formamide [extracellular space]
   Genes: ompN

11. Cellobiose transport transport via diffusion extracellular to periplasm
   Cellobiose [extracellular space] <-> Cellobiose [p vch]
   Genes: ompN

12. Raffinose transport transport via diffusion extracellular to periplasm
   Raffinose [extracellular space] <-> Raffinose [p vch]
   Genes: VCA0946

13. 3 hydroxyphenylacetic acid transport via diffusion extracellular to periplasm
   3 Hydroxyphenylacetic acid [extracellular space] <-> 3 Hydroxyphenylacetic acid [p vch]
   Genes: ompN

14. Salicin transport transport via diffusion extracellular to periplasm
   Salicin [extracellular space] <-> Salicin [p vch]
   Genes: ompN

15. D Galactosamine transport transport via diffusion extracellular to periplasm
   D Galactosamine [extracellular space] <-> D Galactosamine [p vch]
   Genes: ompN

Subsystem: Transport Outer Membrane Porin